iRC1080-Chapman3 (JamesOrr270/computational_approaches_to_biology): Sulfur metabolism
Organism: an organism or community that the file does not name
9 reactions and 21 genes.

reaction | equation | compartment | EC | gene rule | PMID
SAT: serine O-acetyltransferase | Acetyl-CoA + L-Serine -> O-Acetyl-L-serine + CoA | chloroplast | 2.3.1.30 | CRv4_Au5.s17.g7321.t1 | -
SATm: serine O-acetyltransferase, mitochondria | Acetyl-CoA + L-Serine -> O-Acetyl-L-serine + CoA | mitochondria | 2.3.1.30 | CRv4_Au5.s17.g7321.t1 | -
BPNT2: 3'-Phospho-5'-adenylyl sulfate 3'-phosphohydrolase | H2O + 3'-Phosphoadenylyl sulfate -> Adenosine 5'-phosphosulfate + Phosphate | cytosol | 3.1.3.7 | CRv4_Au5.s8.g14985.t1 | -
SULO: sulfite oxidase | H2O + HSO3- + O2 -> H+ + Hydrogen peroxide + Sulfate | cytosol | 1.8.3.1 | CRv4_Au5.s3.g11341.t1 | -
SULOm: sulfite oxidase, mitochondria | H2O + HSO3- + O2 -> H+ + Hydrogen peroxide + Sulfate | mitochondria | 1.8.3.1 | CRv4_Au5.s3.g11341.t1 | -
SULR(ferr): sulfite reductase (ferredoxin) | 6 Reduced ferredoxin + HSO3- -> 6 Oxidized ferredoxin + 6 H+ + 3 H2O + Hydrogen sulfide | chloroplast | - | (CRv4_Au5.s8.g14777.t1 and CRv4_Au5.s1.g1092.t1) or (CRv4_Au5.s8.g14777.t1 and CRv4_Au5.s12.g2838.t1) or (CRv4_Au5.s8.g14777.t1 and CRv4_Au5.s6.g13230.t1) | -
TSULe: Thiosulfate formation, spontaneous | HSO3- + Sulfur <-> H+ + Thiosulfate | extra-organism | - | - | -
ARSO4SH: aryl-sulfate sulfohydrolase | Aryl sulfate + H2O -> 2 H+ + Phenol + Sulfate | cytosol | - | CRv4_Au5.s16.g6482.t1 or CRv4_Au5.s16.g6481.t1 or CRv4_Au5.s10.g252.t1 or CRv4_Au5.s1.g1214.t1 or CRv4_Au5.s10.g284.t1 or CRv4_Au5.s1.g1215.t1 or CRv4_Au5.s4.g11800.t1 or CRv4_Au5.s4.g11810.t1 or CRv4_Au5.s4.g11811.t1 or CRv4_Au5.s5.g12141.t1 or CRv4_Au5.s5.g12144.t1 or CRv4_Au5.s6.g13273.t1 or CRv4_Au5.s7.g14008.t1 | -
PAPSPHENST: 3'-Phosphoadenylylsulfate:phenol sulfotransferase | 3'-Phosphoadenylyl sulfate + Phenol <-> Aryl sulfate + Adenosine 3',5'-bisphosphate | cytosol | - | CRv4_Au5.s2.g9591.t1 | -